One subsystem of 1380767.3 (emmamglass/PATHGENN), a genome-scale metabolic model of Campylobacter jejuni subsp. jejuni 00-2426: 8 reactions and 7 genes.
The model file names no subsystems; reactions are grouped by the subsystem or pathway that their identifiers have in BiGG, VMH, KEGG or MetaCyc, so a group may be only a fragment of its pathway.
Gene identifiers with a prefix, such as cje:Cj0572, appear to be sequence matches in KEGG and can belong to other species.

reaction | equation | compartment | EC | gene rule | PMID
3,4-Dihydroxy-2-butanone 4-phosphate synthase | D-Ribulose5-phosphate => 3-4-dihydroxy-2-butanone4-phosphate + Formate + H+ | cytosol | 4.1.99.12 | cje:Cj0572 | -
5-amino-6-(D-ribitylamino)uracil butanedionetransferase | 4--1-D-Ribitylamino-5-aminouracil + 3-4-dihydroxy-2-butanone4-phosphate => 6-7-Dimethyl-8--1-D-ribityllumazine + 2 H2O + Phosphate + H+ | cytosol | 2.5.1.78 | cje:Cj0383c | -
6,7-Dimethyl-8-(1-D-ribityl)lumazine:6,7-dimethyl-8-(1-D-ribityl) | H+ + 2 6-7-Dimethyl-8--1-D-ribityllumazine => Riboflavin + 4--1-D-Ribitylamino-5-aminouracil | cytosol | 2.5.1.9 | cje:Cj1218c | -
ATP:riboflavin 5'-phosphotransferase | Riboflavin + ATP <=> FMN + ADP | cytosol | 2.7.1.26 | sbr:SY1_23010 or cje:Cj0589 | -
ATP:FMN adenylyltransferase | ATP + FMN => PPi + FAD | cytosol | 2.7.7.2 | sbr:SY1_23010 or cje:Cj0589 | -
GTP 7,8-8,9-dihydrolase (diphosphate-forming) | 3 H2O + GTP => 2,5-Diamino-6-(5'-phosphoribosylamino)-4-pyrimidineone + PPi + Formate + 3 H+ | cytosol | 3.5.4.25 | cje:Cj0572 or cje:Cj0996 | -
2,5-Diamino-6-hydroxy-4-(5-phosphoribosylamino)-pyrimidine 2-aminohydrolase | H2O + H+ + 2,5-Diamino-6-(5'-phosphoribosylamino)-4-pyrimidineone => 5-Amino-6--5-phosphoribosylaminouracil + NH3 | cytosol | 3.5.4.26 | cjp:A911_07810 | -
5-Amino-6-(5-Phosphoribitylamino)Uracil:Nadp+ 1'-Oxidoreductase | 5-Amino-6--5-phosphoribitylaminouracil + NADP <=> NADPH + H+ + 5-Amino-6--5-phosphoribosylaminouracil | cytosol | 1.1.1.193 | cjp:A911_07810 | -

Genes: sbr:SY1_23010, cje:Cj0589, cje:Cj0572, cje:Cj0996, cje:Cj0383c, cjp:A911_07810, cje:Cj1218c

Subsystem: Riboflavin metabolism